Murein Biosynthesis in Bifidobacterium adolescentis ATCC 15703
Subsystem of EMBL GEMs Bifidobacterium adolescentis ATCC 15703, a genome-scale metabolic model of Bifidobacterium adolescentis ATCC 15703. It holds 10 reactions and 3 genes.
The model file names no subsystems; reactions are grouped by the subsystem or pathway that their identifiers have in BiGG, VMH, KEGG or MetaCyc, so a group may be only a fragment of its pathway.

reaction | equation | compartment | EC | gene rule | PMID
Murein D,D-carboxypeptidase (murein5p3p) (periplasm) | H2O + Two linked disacharide pentapeptide and tripeptide murein units (uncrosslinked, middle of chain) -> D-Alanine + Two linked disacharide tetrapeptide and tripeptide murein units (uncrosslinked, middle of chain) | periplasm | 3.4.16.4 | WP_011742874.1 | -
Murein polymerizing transglycosylase | 2 Undecaprenyl-diphospho-N-acetylmuramoyl-(N-acetylglucosamine)-L-ala-D-glu-meso-2,6-diaminopimeloyl-D-ala-D-ala [cytosol] -> 2 H+ [cytosol] + 2 Undecaprenyl diphosphate [cytosol] + Two linked disacharide pentapeptide murein units (uncrosslinked, middle of chain) [periplasm] | several | - | BAD_RS00210 [WP_011742592_1] or BAD_RS00830 [WP_041777215_1] | -
Murein crosslinking transpeptidase 1A:(A2pm->D-ala) (periplasm) | Two linked disacharide pentapeptide murein units (uncrosslinked, middle of chain) -> D-Alanine + Two disacharide linked murein units, pentapeptide crosslinked tetrapeptide (A2pm->D-ala) (middle of chain) | periplasm | - | BAD_RS00830 [WP_041777215_1] | -
Murein D,D-carboxypeptidase (murein5px4p) (periplasm) | H2O + Two disacharide linked murein units, pentapeptide crosslinked tetrapeptide (A2pm->D-ala) (middle of chain) -> D-Alanine + Two disacharide linked murein units, tetrapeptide corsslinked tetrapeptide (A2pm->D-ala) (middle of chain) | periplasm | 3.4.16.4 | WP_011742874.1 | -
Murein crosslinking transpeptidase 1B:(A2pm->A2pm) (periplasm) | Two linked disacharide pentapeptide murein units (uncrosslinked, middle of chain) -> D-Alanyl-D-alanine + Two disacharide linked murein units, pentapeptide corsslinked tripeptide (A2pm->A2pm) (middle of chain) | periplasm | - | BAD_RS00830 [WP_041777215_1] | -
Murein D,D-carboxypeptidase (murein5p5p) (periplasm) | H2O + Two linked disacharide pentapeptide murein units (uncrosslinked, middle of chain) -> D-Alanine + Two linked disacharide pentapeptide and tetrapeptide murein units (uncrosslinked, middle of chain) | periplasm | 3.4.16.4 | WP_011742874.1 | -
Murein D,D-carboxypeptidase (murein5p4p) (periplasm) | H2O + Two linked disacharide pentapeptide and tetrapeptide murein units (uncrosslinked, middle of chain) -> D-Alanine + Two linked disacharide tetrapeptide murein units (uncrosslinked, middle of chain) | periplasm | 3.4.16.4 | WP_011742874.1 | -
Murein polymerizing transglycosylase 2 (three linked units) | Undecaprenyl-diphospho-N-acetylmuramoyl-(N-acetylglucosamine)-L-ala-D-glu-meso-2,6-diaminopimeloyl-D-ala-D-ala [cytosol] + Two linked disacharide pentapeptide murein units (uncrosslinked, middle of chain) [periplasm] -> H+ [cytosol] + Undecaprenyl diphosphate [cytosol] + Three linked disacharide pentapeptide murein units (uncrosslinked, middle of chain) [periplasm] | several | - | BAD_RS00830 [WP_041777215_1] | -
Murein crosslinking transpeptidase 1A:(A2pm->D-ala) (periplasm) | Three linked disacharide pentapeptide murein units (uncrosslinked, middle of chain) -> 2 D-Alanine + Three disacharide linked murein units (pentapeptide crosslinked tetrapeptide (A2pm->D-ala) tetrapeptide corsslinked tetrapeptide (A2pm->D-ala)) (middle of chain) | periplasm | - | BAD_RS00830 [WP_041777215_1] | -
Murein D,D-carboxypeptidase (murein5px4px4p) (periplasm) | H2O + Three disacharide linked murein units (pentapeptide crosslinked tetrapeptide (A2pm->D-ala) tetrapeptide corsslinked tetrapeptide (A2pm->D-ala)) (middle of chain) -> D-Alanine + Three disacharide linked murein units (tetrapeptide crosslinked tetrapeptide (A2pm->D-ala) & tetrapeptide corsslinked tetrapeptide (A2pm->D-ala)) (middle of chain) | periplasm | 3.4.16.4 | WP_011742874.1 | -

Genes: BAD_RS00830, WP_011742874.1, BAD_RS00210